Pathway: Fatty acid metabolism - Aedes albopictus (Asian tiger mosquito) (part 1 of 2)
KEGG pathway aalb01212
Organism: Aedes albopictus (Asian tiger mosquito) (Eukaryotes > Animals > Insects > Diptera)
Projected from a reference pathway through KEGG orthologs, so not all of it need apply to this organism.
Class: Pathway map

Fatty acid biosynthesis, elongation (module M00083, complete in this genome)
1. Acetyl-[acyl-carrier protein] + Malonyl-[acyl-carrier protein] => Acetoacetyl-[acp]. Acetyl-[acyl-carrier protein] + Malonyl-[acyl-carrier protein] <=> Acetoacetyl-[acp] + CO2 + Acyl-carrier protein (R04355, EC 2.3.1.179, 2.3.1.85). Catalysed by fatty acid synthase, animal type: 109407207, FASN1 (109419595), 109421176, 109421178, 109421326, 109421327, FASN3 (109426323), 109427809, 109427811, 115265184, 115265185, 115265533, 115265534, 115265569; 3-oxoacyl-[acyl-carrier-protein] synthase II: 109398827.
2. Acetoacetyl-[acp] => (3R)-3-Hydroxybutanoyl-[acyl-carrier protein]. (3R)-3-Hydroxybutanoyl-[acyl-carrier protein] + NADP+ <=> Acetoacetyl-[acp] + NADPH + H+ (R04533, EC 2.3.1.85). Catalysed by fatty acid synthase, animal type: 109407207, FASN1, 109421176, 109421178, 109421326, 109421327, FASN3, 109427809, 109427811, 115265184, 115265185, 115265533, 115265534, 115265569.
3. (3R)-3-Hydroxybutanoyl-[acyl-carrier protein] => But-2-enoyl-[acyl-carrier protein]. (3R)-3-Hydroxybutanoyl-[acyl-carrier protein] <=> But-2-enoyl-[acyl-carrier protein] + H2O (R04428, EC 2.3.1.85). Catalysed by fatty acid synthase, animal type: 109407207, FASN1, 109421176, 109421178, 109421326, 109421327, FASN3, 109427809, 109427811, 115265184, 115265185, 115265533, 115265534, 115265569.
4. But-2-enoyl-[acyl-carrier protein] => Butyryl-[acp]. Butyryl-[acp] + NADP+ <=> But-2-enoyl-[acyl-carrier protein] + NADPH + H+ (R04430, EC 2.3.1.85, 1.3.1.-). Catalysed by fatty acid synthase, animal type: 109407207, FASN1, 109421176, 109421178, 109421326, 109421327, FASN3, 109427809, 109427811, 115265184, 115265185, 115265533, 115265534, 115265569; mitochondrial enoyl-[acyl-carrier protein] reductase / trans-2-enoyl-CoA reductase: 109402270, 115257450, 115257894.
5. Butyryl-[acp] + Malonyl-[acyl-carrier protein] => 3-Oxohexanoyl-[acp]. Butyryl-[acp] + Malonyl-[acyl-carrier protein] <=> 3-Oxohexanoyl-[acp] + CO2 + Acyl-carrier protein (R04952, EC 2.3.1.179, 2.3.1.85). Catalysed by fatty acid synthase, animal type: 109407207, FASN1, 109421176, 109421178, 109421326, 109421327, FASN3, 109427809, 109427811, 115265184, 115265185, 115265533, 115265534, 115265569; 3-oxoacyl-[acyl-carrier-protein] synthase II: 109398827.
6. 3-Oxohexanoyl-[acp] => (3R)-3-Hydroxyhexanoyl-[acyl-carrier protein]. (3R)-3-Hydroxyhexanoyl-[acyl-carrier protein] + NADP+ <=> 3-Oxohexanoyl-[acp] + NADPH + H+ (R04953, EC 2.3.1.85). Catalysed by fatty acid synthase, animal type: 109407207, FASN1, 109421176, 109421178, 109421326, 109421327, FASN3, 109427809, 109427811, 115265184, 115265185, 115265533, 115265534, 115265569.
7. (3R)-3-Hydroxyhexanoyl-[acyl-carrier protein] => trans-Hex-2-enoyl-[acp]. (3R)-3-Hydroxyhexanoyl-[acyl-carrier protein] <=> trans-Hex-2-enoyl-[acp] + H2O (R04954, EC 2.3.1.85). Catalysed by fatty acid synthase, animal type: 109407207, FASN1, 109421176, 109421178, 109421326, 109421327, FASN3, 109427809, 109427811, 115265184, 115265185, 115265533, 115265534, 115265569.
8. trans-Hex-2-enoyl-[acp] => Hexanoyl-[acp]. Hexanoyl-[acp] + NADP+ <=> trans-Hex-2-enoyl-[acp] + NADPH + H+ (R04956, EC 2.3.1.85, 1.3.1.-). Catalysed by fatty acid synthase, animal type: 109407207, FASN1, 109421176, 109421178, 109421326, 109421327, FASN3, 109427809, 109427811, 115265184, 115265185, 115265533, 115265534, 115265569; mitochondrial enoyl-[acyl-carrier protein] reductase / trans-2-enoyl-CoA reductase: 109402270, 115257450, 115257894.
9. Hexanoyl-[acp] + Malonyl-[acyl-carrier protein] => 3-Oxooctanoyl-[acp]. Hexanoyl-[acp] + Malonyl-[acyl-carrier protein] <=> 3-Oxooctanoyl-[acp] + CO2 + Acyl-carrier protein (R04957, EC 2.3.1.179, 2.3.1.85). Catalysed by fatty acid synthase, animal type: 109407207, FASN1, 109421176, 109421178, 109421326, 109421327, FASN3, 109427809, 109427811, 115265184, 115265185, 115265533, 115265534, 115265569; 3-oxoacyl-[acyl-carrier-protein] synthase II: 109398827.
10. 3-Oxooctanoyl-[acp] => (3R)-3-Hydroxyoctanoyl-[acyl-carrier protein]. (3R)-3-Hydroxyoctanoyl-[acyl-carrier protein] + NADP+ <=> 3-Oxooctanoyl-[acp] + NADPH + H+ (R04536, EC 2.3.1.85). Catalysed by fatty acid synthase, animal type: 109407207, FASN1, 109421176, 109421178, 109421326, 109421327, FASN3, 109427809, 109427811, 115265184, 115265185, 115265533, 115265534, 115265569.
11. (3R)-3-Hydroxyoctanoyl-[acyl-carrier protein] => trans-Oct-2-enoyl-[acp]. (3R)-3-Hydroxyoctanoyl-[acyl-carrier protein] <=> trans-Oct-2-enoyl-[acp] + H2O (R04537, EC 2.3.1.85). Catalysed by fatty acid synthase, animal type: 109407207, FASN1, 109421176, 109421178, 109421326, 109421327, FASN3, 109427809, 109427811, 115265184, 115265185, 115265533, 115265534, 115265569.
12. trans-Oct-2-enoyl-[acp] => Octanoyl-[acp]. Octanoyl-[acp] + NADP+ <=> trans-Oct-2-enoyl-[acp] + NADPH + H+ (R04959, EC 2.3.1.85, 1.3.1.-). Catalysed by fatty acid synthase, animal type: 109407207, FASN1, 109421176, 109421178, 109421326, 109421327, FASN3, 109427809, 109427811, 115265184, 115265185, 115265533, 115265534, 115265569; mitochondrial enoyl-[acyl-carrier protein] reductase / trans-2-enoyl-CoA reductase: 109402270, 115257450, 115257894.
13. Octanoyl-[acp] + Malonyl-[acyl-carrier protein] => 3-Oxodecanoyl-[acp]. Octanoyl-[acp] + Malonyl-[acyl-carrier protein] <=> 3-Oxodecanoyl-[acp] + CO2 + Acyl-carrier protein (R04960, EC 2.3.1.179, 2.3.1.85). Catalysed by fatty acid synthase, animal type: 109407207, FASN1, 109421176, 109421178, 109421326, 109421327, FASN3, 109427809, 109427811, 115265184, 115265185, 115265533, 115265534, 115265569; 3-oxoacyl-[acyl-carrier-protein] synthase II: 109398827.
14. 3-Oxodecanoyl-[acp] => (3R)-3-Hydroxydecanoyl-[acyl-carrier protein]. (3R)-3-Hydroxydecanoyl-[acyl-carrier protein] + NADP+ <=> 3-Oxodecanoyl-[acp] + NADPH (R04534, EC 2.3.1.85). Catalysed by fatty acid synthase, animal type: 109407207, FASN1, 109421176, 109421178, 109421326, 109421327, FASN3, 109427809, 109427811, 115265184, 115265185, 115265533, 115265534, 115265569.
15. (3R)-3-Hydroxydecanoyl-[acyl-carrier protein] => trans-Dec-2-enoyl-[acp]. (3R)-3-Hydroxydecanoyl-[acyl-carrier protein] <=> trans-Dec-2-enoyl-[acp] + H2O (R04535, EC 2.3.1.85). Catalysed by fatty acid synthase, animal type: 109407207, FASN1, 109421176, 109421178, 109421326, 109421327, FASN3, 109427809, 109427811, 115265184, 115265185, 115265533, 115265534, 115265569.
16. trans-Dec-2-enoyl-[acp] => Decanoyl-[acp]. Decanoyl-[acp] + NADP+ <=> trans-Dec-2-enoyl-[acp] + NADPH + H+ (R04962, EC 2.3.1.85, 1.3.1.-). Catalysed by fatty acid synthase, animal type: 109407207, FASN1, 109421176, 109421178, 109421326, 109421327, FASN3, 109427809, 109427811, 115265184, 115265185, 115265533, 115265534, 115265569; mitochondrial enoyl-[acyl-carrier protein] reductase / trans-2-enoyl-CoA reductase: 109402270, 115257450, 115257894.
17. Decanoyl-[acp] + Malonyl-[acyl-carrier protein] => 3-Oxododecanoyl-[acp]. Decanoyl-[acp] + Malonyl-[acyl-carrier protein] <=> 3-Oxododecanoyl-[acp] + CO2 + Acyl-carrier protein (R04963, EC 2.3.1.179, 2.3.1.85). Catalysed by fatty acid synthase, animal type: 109407207, FASN1, 109421176, 109421178, 109421326, 109421327, FASN3, 109427809, 109427811, 115265184, 115265185, 115265533, 115265534, 115265569; 3-oxoacyl-[acyl-carrier-protein] synthase II: 109398827.
18. 3-Oxododecanoyl-[acp] => (3R)-3-Hydroxydodecanoyl-[acyl-carrier protein]. (3R)-3-Hydroxydodecanoyl-[acyl-carrier protein] + NADP+ <=> 3-Oxododecanoyl-[acp] + NADPH + H+ (R04964, EC 2.3.1.85). Catalysed by fatty acid synthase, animal type: 109407207, FASN1, 109421176, 109421178, 109421326, 109421327, FASN3, 109427809, 109427811, 115265184, 115265185, 115265533, 115265534, 115265569.
19. (3R)-3-Hydroxydodecanoyl-[acyl-carrier protein] => trans-Dodec-2-enoyl-[acp]. (3R)-3-Hydroxydodecanoyl-[acyl-carrier protein] <=> trans-Dodec-2-enoyl-[acp] + H2O (R04965, EC 2.3.1.85). Catalysed by fatty acid synthase, animal type: 109407207, FASN1, 109421176, 109421178, 109421326, 109421327, FASN3, 109427809, 109427811, 115265184, 115265185, 115265533, 115265534, 115265569.
20. trans-Dodec-2-enoyl-[acp] => Dodecanoyl-[acyl-carrier protein]. Dodecanoyl-[acyl-carrier protein] + NADP+ <=> trans-Dodec-2-enoyl-[acp] + NADPH + H+ (R04725, EC 2.3.1.85, 1.3.1.-). Catalysed by fatty acid synthase, animal type: 109407207, FASN1, 109421176, 109421178, 109421326, 109421327, FASN3, 109427809, 109427811, 115265184, 115265185, 115265533, 115265534, 115265569; mitochondrial enoyl-[acyl-carrier protein] reductase / trans-2-enoyl-CoA reductase: 109402270, 115257450, 115257894.
21. Dodecanoyl-[acyl-carrier protein] + Malonyl-[acyl-carrier protein] => 3-Oxotetradecanoyl-[acp]. Dodecanoyl-[acyl-carrier protein] + Malonyl-[acyl-carrier protein] <=> 3-Oxotetradecanoyl-[acp] + CO2 + Acyl-carrier protein (R04726, EC 2.3.1.179, 2.3.1.85). Catalysed by fatty acid synthase, animal type: 109407207, FASN1, 109421176, 109421178, 109421326, 109421327, FASN3, 109427809, 109427811, 115265184, 115265185, 115265533, 115265534, 115265569; 3-oxoacyl-[acyl-carrier-protein] synthase II: 109398827.
22. 3-Oxotetradecanoyl-[acp] => (3R)-3-Hydroxytetradecanoyl-[acyl-carrier protein]. (3R)-3-Hydroxytetradecanoyl-[acyl-carrier protein] + NADP+ <=> 3-Oxotetradecanoyl-[acp] + NADPH + H+ (R04566, EC 2.3.1.85). Catalysed by fatty acid synthase, animal type: 109407207, FASN1, 109421176, 109421178, 109421326, 109421327, FASN3, 109427809, 109427811, 115265184, 115265185, 115265533, 115265534, 115265569.
23. (3R)-3-Hydroxytetradecanoyl-[acyl-carrier protein] => trans-Tetradec-2-enoyl-[acp]. (3R)-3-Hydroxytetradecanoyl-[acyl-carrier protein] <=> trans-Tetradec-2-enoyl-[acp] + H2O (R04568, EC 2.3.1.85). Catalysed by fatty acid synthase, animal type: 109407207, FASN1, 109421176, 109421178, 109421326, 109421327, FASN3, 109427809, 109427811, 115265184, 115265185, 115265533, 115265534, 115265569.
24. trans-Tetradec-2-enoyl-[acp] => Tetradecanoyl-[acp]. Tetradecanoyl-[acp] + NADP+ <=> trans-Tetradec-2-enoyl-[acp] + NADPH + H+ (R04967, EC 2.3.1.85, 1.3.1.-). Catalysed by fatty acid synthase, animal type: 109407207, FASN1, 109421176, 109421178, 109421326, 109421327, FASN3, 109427809, 109427811, 115265184, 115265185, 115265533, 115265534, 115265569; mitochondrial enoyl-[acyl-carrier protein] reductase / trans-2-enoyl-CoA reductase: 109402270, 115257450, 115257894.
25. Tetradecanoyl-[acp] + Malonyl-[acyl-carrier protein] => 3-Oxohexadecanoyl-[acp]. Tetradecanoyl-[acp] + Malonyl-[acyl-carrier protein] <=> 3-Oxohexadecanoyl-[acp] + CO2 + Acyl-carrier protein (R04968, EC 2.3.1.179, 2.3.1.85). Catalysed by fatty acid synthase, animal type: 109407207, FASN1, 109421176, 109421178, 109421326, 109421327, FASN3, 109427809, 109427811, 115265184, 115265185, 115265533, 115265534, 115265569; 3-oxoacyl-[acyl-carrier-protein] synthase II: 109398827.
26. 3-Oxohexadecanoyl-[acp] => (3R)-3-Hydroxypalmitoyl-[acyl-carrier protein]. (3R)-3-Hydroxypalmitoyl-[acyl-carrier protein] + NADP+ <=> 3-Oxohexadecanoyl-[acp] + NADPH + H+ (R04543, EC 2.3.1.85). Catalysed by fatty acid synthase, animal type: 109407207, FASN1, 109421176, 109421178, 109421326, 109421327, FASN3, 109427809, 109427811, 115265184, 115265185, 115265533, 115265534, 115265569.
27. (3R)-3-Hydroxypalmitoyl-[acyl-carrier protein] => trans-Hexadec-2-enoyl-[acp]. (3R)-3-Hydroxypalmitoyl-[acyl-carrier protein] <=> trans-Hexadec-2-enoyl-[acp] + H2O (R04544, EC 2.3.1.85). Catalysed by fatty acid synthase, animal type: 109407207, FASN1, 109421176, 109421178, 109421326, 109421327, FASN3, 109427809, 109427811, 115265184, 115265185, 115265533, 115265534, 115265569.
28. trans-Hexadec-2-enoyl-[acp] => Hexadecanoyl-[acp]. Hexadecanoyl-[acp] + NADP+ <=> trans-Hexadec-2-enoyl-[acp] + NADPH + H+ (R04970, EC 2.3.1.85, 1.3.1.-). Catalysed by fatty acid synthase, animal type: 109407207, FASN1, 109421176, 109421178, 109421326, 109421327, FASN3, 109427809, 109427811, 115265184, 115265185, 115265533, 115265534, 115265569; mitochondrial enoyl-[acyl-carrier protein] reductase / trans-2-enoyl-CoA reductase: 109402270, 115257450, 115257894.

beta-Oxidation (module M00087, complete in this genome)
1. Palmitoyl-CoA => trans-Hexadec-2-enoyl-CoA. Palmitoyl-CoA + FAD <=> trans-Hexadec-2-enoyl-CoA + FADH2 (R01279, EC 1.3.3.6, 1.3.8.7, 1.3.8.9). Catalysed by acyl-CoA oxidase: 109407753, 109414117, 109418937, 109420686, Acox3 (109427905), ACOX1 (109431293), 109431993; acyl-CoA dehydrogenase: 109400603, Mcad (109404943), 115270110; very long chain acyl-CoA dehydrogenase: 109400327, 109400349, 109425168, 109425169.
2. trans-Hexadec-2-enoyl-CoA <=> (S)-3-Hydroxyhexadecanoyl-CoA. (S)-3-Hydroxyhexadecanoyl-CoA <=> trans-Hexadec-2-enoyl-CoA + H2O (R04738, EC 4.2.1.17). Catalysed by enoyl-CoA hydratase: Echs1 (109402267), 109433172, 115257878; enoyl-CoA hydratase / long-chain 3-hydroxyacyl-CoA dehydrogenase: 109401379, Mtpalpha (109432898).
3. (S)-3-Hydroxyhexadecanoyl-CoA <=> 3-Oxopalmitoyl-CoA. (S)-3-Hydroxyhexadecanoyl-CoA + NAD+ <=> 3-Oxopalmitoyl-CoA + NADH + H+ (R04737, EC 1.1.1.211, 1.1.1.35). Catalysed by 3-hydroxyacyl-CoA dehydrogenase: 109422205, 115260380; enoyl-CoA hydratase / long-chain 3-hydroxyacyl-CoA dehydrogenase: 109401379, Mtpalpha.
4. 3-Oxopalmitoyl-CoA <=> Tetradecanoyl-CoA + Acetyl-CoA. Tetradecanoyl-CoA + Acetyl-CoA <=> CoA + 3-Oxopalmitoyl-CoA (R03991, EC 2.3.1.16). Catalysed by acetyl-CoA acyltransferase 2: yip2 (109399517), 109404368; acetyl-CoA acyltransferase: Mtpbeta (109431576), 109622230.
5. Tetradecanoyl-CoA => trans-Tetradec-2-enoyl-CoA. Tetradecanoyl-CoA + FAD <=> trans-Tetradec-2-enoyl-CoA + FADH2 (R03990, EC 1.3.3.6, 1.3.8.7, 1.3.8.9). Catalysed by acyl-CoA oxidase: 109407753, 109414117, 109418937, 109420686, Acox3, ACOX1, 109431993; acyl-CoA dehydrogenase: 109400603, Mcad, 115270110; very long chain acyl-CoA dehydrogenase: 109400327, 109400349, 109425168, 109425169.
6. trans-Tetradec-2-enoyl-CoA <=> (S)-3-Hydroxytetradecanoyl-CoA. (S)-3-Hydroxytetradecanoyl-CoA <=> trans-Tetradec-2-enoyl-CoA + H2O (R04740, EC 4.2.1.17). Catalysed by enoyl-CoA hydratase: Echs1, 109433172, 115257878; enoyl-CoA hydratase / long-chain 3-hydroxyacyl-CoA dehydrogenase: 109401379, Mtpalpha.
7. (S)-3-Hydroxytetradecanoyl-CoA <=> 3-Oxotetradecanoyl-CoA. (S)-3-Hydroxytetradecanoyl-CoA + NAD+ <=> 3-Oxotetradecanoyl-CoA + NADH (R04739, EC 1.1.1.211, 1.1.1.35). Catalysed by 3-hydroxyacyl-CoA dehydrogenase: 109422205, 115260380; enoyl-CoA hydratase / long-chain 3-hydroxyacyl-CoA dehydrogenase: 109401379, Mtpalpha.
8. 3-Oxotetradecanoyl-CoA <=> Lauroyl-CoA + Acetyl-CoA. Lauroyl-CoA + Acetyl-CoA <=> CoA + 3-Oxotetradecanoyl-CoA (R03858, EC 2.3.1.16). Catalysed by acetyl-CoA acyltransferase 2: yip2, 109404368; acetyl-CoA acyltransferase: Mtpbeta, 109622230.
9. Lauroyl-CoA => 2-trans-Dodecenoyl-CoA. Lauroyl-CoA + FAD <=> 2-trans-Dodecenoyl-CoA + FADH2 (R03857, EC 1.3.3.6, 1.3.8.7). Catalysed by acyl-CoA oxidase: 109407753, 109414117, 109418937, 109420686, Acox3, ACOX1, 109431993; acyl-CoA dehydrogenase: 109400603, Mcad, 115270110.
10. 2-trans-Dodecenoyl-CoA <=> (S)-3-Hydroxydodecanoyl-CoA. (S)-3-Hydroxydodecanoyl-CoA <=> 2-trans-Dodecenoyl-CoA + H2O (R04170, EC 4.2.1.17). Catalysed by enoyl-CoA hydratase: Echs1, 109433172, 115257878; enoyl-CoA hydratase / long-chain 3-hydroxyacyl-CoA dehydrogenase: 109401379, Mtpalpha.
11. (S)-3-Hydroxydodecanoyl-CoA <=> 3-Oxododecanoyl-CoA. (S)-3-Hydroxydodecanoyl-CoA + NAD+ <=> 3-Oxododecanoyl-CoA + NADH + H+ (R04741, EC 1.1.1.211, 1.1.1.35). Catalysed by 3-hydroxyacyl-CoA dehydrogenase: 109422205, 115260380; enoyl-CoA hydratase / long-chain 3-hydroxyacyl-CoA dehydrogenase: 109401379, Mtpalpha.
12. 3-Oxododecanoyl-CoA <=> Decanoyl-CoA + Acetyl-CoA. Decanoyl-CoA + Acetyl-CoA <=> CoA + 3-Oxododecanoyl-CoA (R04742, EC 2.3.1.16). Catalysed by acetyl-CoA acyltransferase 2: yip2, 109404368; acetyl-CoA acyltransferase: Mtpbeta, 109622230.
13. Decanoyl-CoA => trans-Dec-2-enoyl-CoA. Decanoyl-CoA + FAD <=> trans-Dec-2-enoyl-CoA + FADH2 (R04754, EC 1.3.3.6, 1.3.8.7). Catalysed by acyl-CoA oxidase: 109407753, 109414117, 109418937, 109420686, Acox3, ACOX1, 109431993; acyl-CoA dehydrogenase: 109400603, Mcad, 115270110.
14. trans-Dec-2-enoyl-CoA <=> (S)-Hydroxydecanoyl-CoA. (S)-Hydroxydecanoyl-CoA <=> trans-Dec-2-enoyl-CoA + H2O (R04744, EC 4.2.1.17). Catalysed by enoyl-CoA hydratase: Echs1, 109433172, 115257878; enoyl-CoA hydratase / long-chain 3-hydroxyacyl-CoA dehydrogenase: 109401379, Mtpalpha.
15. (S)-Hydroxydecanoyl-CoA <=> 3-Oxodecanoyl-CoA. (S)-Hydroxydecanoyl-CoA + NAD+ <=> 3-Oxodecanoyl-CoA + NADH + H+ (R04743, EC 1.1.1.211, 1.1.1.35). Catalysed by 3-hydroxyacyl-CoA dehydrogenase: 109422205, 115260380; enoyl-CoA hydratase / long-chain 3-hydroxyacyl-CoA dehydrogenase: 109401379, Mtpalpha.
16. 3-Oxodecanoyl-CoA <=> Octanoyl-CoA + Acetyl-CoA. Octanoyl-CoA + Acetyl-CoA <=> CoA + 3-Oxodecanoyl-CoA (R03778, EC 2.3.1.16). Catalysed by acetyl-CoA acyltransferase 2: yip2, 109404368; acetyl-CoA acyltransferase: Mtpbeta, 109622230.
17. Octanoyl-CoA => trans-Oct-2-enoyl-CoA. Octanoyl-CoA + FAD <=> trans-Oct-2-enoyl-CoA + FADH2 (R03777, EC 1.3.3.6, 1.3.8.7). Catalysed by acyl-CoA oxidase: 109407753, 109414117, 109418937, 109420686, Acox3, ACOX1, 109431993; acyl-CoA dehydrogenase: 109400603, Mcad, 115270110.
18. trans-Oct-2-enoyl-CoA <=> (S)-3-Hydroxyoctanoyl-CoA. (S)-3-Hydroxyoctanoyl-CoA <=> trans-Oct-2-enoyl-CoA + H2O (R04746, EC 4.2.1.17). Catalysed by enoyl-CoA hydratase: Echs1, 109433172, 115257878; enoyl-CoA hydratase / long-chain 3-hydroxyacyl-CoA dehydrogenase: 109401379, Mtpalpha.
19. (S)-3-Hydroxyoctanoyl-CoA <=> 3-Oxooctanoyl-CoA. (S)-3-Hydroxyoctanoyl-CoA + NAD+ <=> 3-Oxooctanoyl-CoA + NADH + H+ (R04745, EC 1.1.1.211, 1.1.1.35). Catalysed by 3-hydroxyacyl-CoA dehydrogenase: 109422205, 115260380; enoyl-CoA hydratase / long-chain 3-hydroxyacyl-CoA dehydrogenase: 109401379, Mtpalpha.
20. 3-Oxooctanoyl-CoA <=> Hexanoyl-CoA + Acetyl-CoA. Hexanoyl-CoA + Acetyl-CoA <=> CoA + 3-Oxooctanoyl-CoA (R04747, EC 2.3.1.16). Catalysed by acetyl-CoA acyltransferase 2: yip2, 109404368; acetyl-CoA acyltransferase: Mtpbeta, 109622230.
21. Hexanoyl-CoA => trans-Hex-2-enoyl-CoA. Hexanoyl-CoA + FAD <=> trans-Hex-2-enoyl-CoA + FADH2 (R04751, EC 1.3.3.6, 1.3.8.1, 1.3.8.5, 1.3.8.7). Catalysed by acyl-CoA oxidase: 109407753, 109414117, 109418937, 109420686, Acox3, ACOX1, 109431993; butyryl-CoA dehydrogenase: 109402844, 109402853, 109422646, 115271087; acyl-CoA dehydrogenase: 109400603, Mcad, 115270110; short-chain 2-methylacyl-CoA dehydrogenase: 109407248, 115258624.
